One subsystem of target_model_Cluster15_nrps (kaist-sbml/gem), a genome-scale metabolic model of an organism or community that the file does not name: 18 reactions and 50 genes.

1. 2-Oxoadipate:lipoamde 2-oxidoreductase(decarboxylating and acceptor-succinylating)
   2-Oxoadipate + Nicotinamide adenine dinucleotide + Coenzyme A -> Glutaryl-CoA + CO2 + Nicotinamide adenine dinucleotide - reduced  (cytoplasm)
   Genes: (XNR_RS15155 and XNR_RS23280 and XNR_RS15220 and XNR_RS07555) or (XNR_RS28150 and XNR_RS23280) or XNR_RS03340 or XNR_RS23285 or XNR_RS19880

2. glutaryl-CoA dehydrogenase (citosol), EC 1.3.8.6, 1.3.99.7
   Glutaryl-CoA + Flavin adenine dinucleotide oxidized + H+ -> Flavin adenine dinucleotide reduced + CO2 + Crotonoyl-CoA  (cytoplasm)
   Genes: XNR_RS27765 or XNR_RS09675 or XNR_RS26855 or XNR_RS02265 or XNR_RS20855 or XNR_RS01085 or XNR_RS00740 or XNR_RS22655 or XNR_RS01475 or XNR_RS20830

3. 3-hydroxyacyl-CoA dehydratase (3-hydroxybutanoyl-CoA), EC 4.2.1.150, 4.2.1.17, 4.2.1.55
   (S)-3-Hydroxybutanoyl-CoA <-> H2O + Crotonoyl-CoA  (cytoplasm)
   Genes: XNR_RS25980 or XNR_RS07200 or XNR_RS01465 or XNR_RS03780 or XNR_RS02235

4. aspartate kinase, EC 2.7.2.4
   ATP + L-Aspartate <-> 4-Phospho-L-aspartate + ADP  (cytoplasm)
   Genes: XNR_RS13675

5. aspartate-semialdehyde dehydrogenase, EC 1.2.1.11
   L-Aspartate 4-semialdehyde + Nicotinamide adenine dinucleotide phosphate + Phosphate <-> H+ + 4-Phospho-L-aspartate + Nicotinamide adenine dinucleotide phosphate - reduced  (cytoplasm)
   Genes: XNR_RS21310 or XNR_RS13670

6. homoserine dehydrogenase (NADPH), EC 1.1.1.3
   Nicotinamide adenine dinucleotide phosphate + L-Homoserine <-> L-Aspartate 4-semialdehyde + H+ + Nicotinamide adenine dinucleotide phosphate - reduced  (cytoplasm)
   Genes: SCO0420 or XNR_RS07335

7. dihydrodipicolinate synthase
   L-Aspartate 4-semialdehyde + Pyruvate -> 2 H2O + H+ + 2,3-Dihydrodipicolinate  (cytoplasm)
   Genes: SCO1889 or XNR_RS05570 or SCO6292

8. dihydrodipicolinate reductase (NADPH), EC 1.3.1.26
   Nicotinamide adenine dinucleotide phosphate - reduced + 2,3-Dihydrodipicolinate + H+ -> 2,3,4,5-Tetrahydrodipicolinate + Nicotinamide adenine dinucleotide phosphate  (cytoplasm)
   Genes: XNR_RS05595

9. tetrahydrodipicolinate succinylase, EC 2.3.1.117
   2,3,4,5-Tetrahydrodipicolinate + Succinyl-CoA + H2O -> Coenzyme A + N-Succinyl-2-L-amino-6-oxoheptanedioate  (cytoplasm)
   Genes: XNR_RS24490

10. succinyldiaminopimelate transaminase, EC 2.6.1.17
   N-Succinyl-LL-2,6-diaminoheptanedioate + 2-Oxoglutarate <-> L-Glutamate + N-Succinyl-2-L-amino-6-oxoheptanedioate  (cytoplasm)
   Genes: XNR_RS05280 or XNR_RS01295 or XNR_RS19335 or XNR_RS05805 or XNR_RS24570 or XNR_RS17625 or XNR_RS05895 or XNR_RS26110

11. homoserine kinase, EC 2.7.1.39
   L-Homoserine + ATP -> O-Phospho-L-homoserine + ADP + H+  (cytoplasm)
   Genes: XNR_RS07325

12. threonine synthase, EC 4.2.3.1
   O-Phospho-L-homoserine + H2O -> L-Threonine + Phosphate  (cytoplasm)
   Genes: XNR_RS07330 or XNR_RS11895

13. Threonine aldolase
   L-Threonine -> Glycine + Acetaldehyde  (cytoplasm)
   Genes: XNR_RS00430 or XNR_RS06735

14. succinyl-diaminopimelate desuccinylase, EC 3.5.1.18
   N-Succinyl-LL-2,6-diaminoheptanedioate + H2O -> Succinate + LL-2,6-Diaminoheptanedioate  (cytoplasm)
   Genes: XNR_RS08275

15. diaminopimelate epimerase, EC 5.1.1.7
   LL-2,6-Diaminoheptanedioate <-> meso-2,6-Diaminoheptanedioate  (cytoplasm)
   Genes: XNR_RS05310

16. diaminopimelate decarboxylase, EC 4.1.1.20
   meso-2,6-Diaminoheptanedioate + H+ -> CO2 + L-Lysine  (cytoplasm)
   Genes: XNR_RS07340

17. lysine decarboxylase, EC 4.1.1.18
   L-Lysine + H+ -> CO2 + 1,5-Diaminopentane  (cytoplasm)
   Genes: XNR_RS27300

18. L-allo-Threonine Aldolase
   L-Allo-threonine -> Glycine + Acetaldehyde  (cytoplasm)
   Genes: XNR_RS00430 or XNR_RS06735

Genes: XNR_RS15155, XNR_RS23280, XNR_RS15220, XNR_RS07555, XNR_RS28150, XNR_RS03340, XNR_RS23285, XNR_RS19880, XNR_RS21310, XNR_RS13670, XNR_RS13675, XNR_RS07340, XNR_RS05310, XNR_RS05595, SCO1889, XNR_RS05570, SCO6292, XNR_RS25980, XNR_RS07200, XNR_RS01465, XNR_RS03780, XNR_RS02235, XNR_RS27765, XNR_RS09675, XNR_RS26855, XNR_RS02265, XNR_RS20855, XNR_RS01085, XNR_RS00740, XNR_RS22655, XNR_RS01475, XNR_RS20830, SCO0420, XNR_RS07335, XNR_RS07325, XNR_RS27300, XNR_RS08275, XNR_RS05280, XNR_RS01295, XNR_RS19335, XNR_RS05805, XNR_RS24570, XNR_RS17625, XNR_RS05895, XNR_RS26110, XNR_RS24490, XNR_RS00430, XNR_RS06735, XNR_RS07330, XNR_RS11895

Subsystem: Threonine and Lysine Metabolism